One subsystem of 1200751.0 (lanl/friendlyNets), a genome-scale metabolic model of Ruminococcaceae bacterium P7: 11 reactions and 6 genes.
The model file names no subsystems; reactions are grouped by the subsystem or pathway that their identifiers have in BiGG, VMH, KEGG or MetaCyc, so a group may be only a fragment of its pathway.

1. ATP:pantothenate 4'-phosphotransferase, EC 2.7.1.33
   PAN + ATP => ADP + H+ + 4-phosphopantothenate  (cytosol)
   Genes: SCX09979.1

2. (R)-4'-Phosphopantothenate:L-cysteine ligase, EC 6.3.2.5
   CTP + 4-phosphopantothenate + L-Cysteine => (R)-4'-Phosphopantothenoyl-L-cysteine + PPi + CMP + 2 H+  (cytosol)
   Genes: SCX24018.1

3. N-[(R)-4'-Phosphopantothenoyl]-L-cysteine carboxy-lyase, EC 4.1.1.36
   H+ + (R)-4'-Phosphopantothenoyl-L-cysteine => CO2 + Phosphopantetheine  (cytosol)
   Genes: SCX24018.1

4. ATP:pantetheine-4'-phosphate adenylyltransferase, EC 2.7.7.3
   Phosphopantetheine + ATP => Dephospho-CoA + PPi  (cytosol)
   Genes: SCX21604.1

5. (R)-4'-Phosphopantothenate:L-cysteine ligase, EC 6.3.2.5, 6.3.2.51
   ATP + L-Cysteine + 4-phosphopantothenate => PPi + AMP + 2 H+ + (R)-4'-Phosphopantothenoyl-L-cysteine  (cytosol)
   Genes: SCX24018.1

6. ATP:pantothenate 4'-phosphotransferase, EC 2.7.1.33
   N-Pantothenoylcysteine + ATP => ADP + H+ + (R)-4'-Phosphopantothenoyl-L-cysteine  (cytosol)
   Genes: SCX09979.1

7. ATP:pantothenate 4'-phosphotransferase, EC 2.7.1.33, 2.7.1.34
   Pantetheine + ATP => ADP + H+ + Phosphopantetheine  (cytosol)
   Genes: SCX09979.1

8. 2,3-Dihydroxy-3-methylbutanoate:NADP+ oxidoreductase (isomerizing), EC 1.1.1.86
   ALCTT + NADPH + H+ <=> NADP + 2,3-Dihydroxy-isovalerate  (cytosol)
   Genes: SCX22910.1

9. 2,3-Dihydroxy-3-methylbutanoate hydro-lyase, EC 4.2.1.9
   2,3-Dihydroxy-isovalerate => 3-Methyl-2-oxobutanoate + H2O  (cytosol)
   Genes: SCX29421.1

10. 5,10-Methylenetetrahydrofolate:3-methyl-2-oxobutanoate hydroxymethyltransferase, EC 2.1.2.11
   H2O + 3-Methyl-2-oxobutanoate + 5-10-Methylenetetrahydrofolate <=> 2-Dehydropantoate + Tetrahydrofolate  (cytosol)
   Genes: SCX27880.1

11. CoA:apo-[acyl-carrier-protein] pantetheinephosphotransferase, EC 2.7.8.-, 2.7.8.7
   CoA + apo-ACP => Adenosine 3-5-bisphosphate + ACP  (cytosol)

Subsystem: Pantothenate and CoA biosynthesis